A KEGG organism pathway
Organism: Aeromonas salmonicida O23A (Prokaryotes > Bacteria > other Gammaproteobacteria > Aeromonas)
The steps and any description are KEGG's general ones. This genome's genes are matched to them by orthology.

[Reactions]
* L-Tryptophan => Indole. L-Tryptophan + H2O <=> Indole + Pyruvate + Ammonia (R00673, EC 4.1.99.1). Catalysed by tryptophanase: O23A_p1614.
* 3-Hydroxyanthranilate => Cinnavalininate. 2 3-Hydroxyanthranilate + 4 Oxygen <=> Cinnavalininate + 2 Superoxide + 2 Hydrogen peroxide + 2 H+ (R02670, EC 1.11.1.21, 1.11.1.6). Catalysed by catalase: O23A_p1231, O23A_p3354; catalase-peroxidase: O23A_p4172.
* (Indol-3-yl)acetamide => Indole-3-acetate. (Indol-3-yl)acetamide + H2O <=> Indole-3-acetate + Ammonia (R03096, EC 3.5.1.4). Catalysed by amidase: O23A_p4339.
* 2-Oxoadipate => Glutaryl-CoA. 2-Oxoadipate + CoA + NAD+ <=> Glutaryl-CoA + CO2 + NADH + H+ (R01933, EC 1.2.1.-). Catalysed by dihydrolipoyl dehydrogenase: O23A_p3211; 2-oxoglutarate dehydrogenase E2 component (dihydrolipoamide succinyltransferase): O23A_p1641.
* Crotonoyl-CoA => (S)-3-Hydroxybutanoyl-CoA. (S)-3-Hydroxybutanoyl-CoA <=> Crotonoyl-CoA + H2O (R03026, EC 4.2.1.17). Catalysed by 3-hydroxyacyl-CoA dehydrogenase / enoyl-CoA hydratase / 3-hydroxybutyryl-CoA epimerase: O23A_p1313; 3-hydroxyacyl-CoA dehydrogenase / enoyl-CoA hydratase / 3-hydroxybutyryl-CoA epimerase / enoyl-CoA isomerase: O23A_p3753.
* (S)-3-Hydroxybutanoyl-CoA => Acetoacetyl-CoA. (S)-3-Hydroxybutanoyl-CoA + NAD+ <=> Acetoacetyl-CoA + NADH + H+ (R01975, EC 1.1.1.35). Catalysed by 3-hydroxyacyl-CoA dehydrogenase / enoyl-CoA hydratase / 3-hydroxybutyryl-CoA epimerase: O23A_p1313; 3-hydroxyacyl-CoA dehydrogenase / enoyl-CoA hydratase / 3-hydroxybutyryl-CoA epimerase / enoyl-CoA isomerase: O23A_p3753.
* Acetoacetyl-CoA => Acetyl-CoA. 2 Acetyl-CoA <=> CoA + Acetoacetyl-CoA (R00238, EC 2.3.1.9). Catalysed by acetyl-CoA C-acetyltransferase: O23A_p1299.

Name of this pathway: Tryptophan metabolism - Aeromonas salmonicida O23A
KEGG pathway aeo00380
Class: Metabolism > Amino acid metabolism
